Oxidative Phosphorylation in Eubacterium oxidoreducens DSM 3217
Subsystem of EMBL GEMs Eubacterium oxidoreducens DSM 3217, a genome-scale metabolic model of Eubacterium oxidoreducens DSM 3217. It holds 3 reactions and 2 genes.
The model file names no subsystems; reactions are grouped by the subsystem or pathway that their identifiers have in BiGG, VMH, KEGG or MetaCyc, so a group may be only a fragment of its pathway.

1. Calcium transport via ABC system (CA2abc), EC 3.6.3.8
   ATP [cytosol] + H2O [cytosol] + Calcium [extracellular space] => ADP [cytosol] + Calcium [cytosol] + H+ [cytosol] + Phosphate [cytosol]
   Genes: WP_090173529.1

2. Nitrate reductase (Ubiquinol-8) (periplasm) (NO3R1pp)
   2 H+ [cytosol] + Nitrate [cytosol] + Ubiquinol-8 [cytosol] => H2O [cytosol] + Nitrite [cytosol] + Ubiquinone-8 [cytosol] + 2 H+ [periplasm]

3. Thioredoxin reductase (NADPH) (TRDR), EC 1.8.1.9
   H+ + NADPH + Oxidized thioredoxin => NADP+ + Reduced thioredoxin  (cytosol)
   Genes: WP_090171781.1